Folate Metabolism in Achromobacter xylosoxidans
Subsystem of Achromobacter xylosoxidans GCA_027529585.1 (cristalzucsd/Achromobacter_xylosoxidans), a genome-scale metabolic model of Achromobacter xylosoxidans. It holds 8 reactions and 18 genes.
The model file names no subsystems; reactions are grouped by the subsystem or pathway that their identifiers have in BiGG, VMH, KEGG or MetaCyc, so a group may be only a fragment of its pathway.

reaction | equation | compartment | EC | gene rule | PMID
Glycolaldehyde dehydrogenase | NAD+ + H2O + Glycolaldehyde -> 2 H+ + Glycolate + NADH | cytoplasm | 1.2.1.21 | G_MCZ8386132__46__1 or G_MCZ8385660__46__1 or G_MCZ8385660__46__1 or G_MCZ8385660__46__1 or G_MCZ8385953__46__1 or G_MCZ8386783__46__1 or G_MCZ8384319__46__1 or G_MCZ8383140__46__1 | -
Formyltetrahydrofolate deformylase | 10-Formyltetrahydrofolate + H2O -> H+ + 5,6,7,8-Tetrahydrofolate + Formate | cytoplasm | 3.5.1.10 | G_MCZ8385402__46__1 | -
Glycine Cleavage System | NAD+ + 5,6,7,8-Tetrahydrofolate + Glycine -> Ammonium + 5,10-Methylenetetrahydrofolate + NADH + CO2 | cytoplasm | 1.4.4.2, 1.8.1.4, 2.1.2.10 | (G_MCZ8385846__46__1 and G_MCZ8385092__46__1 and G_MCZ8385042__46__1 and G_MCZ8386872__46__1 and G_MCZ8384435__46__1) or (G_MCZ8387360__46__1 and G_MCZ8387358__46__1 and G_MCZ8387359__46__1) | -
Methylenetetrahydrofolate dehydrogenase (NADP) | NADP+ + 5,10-Methylenetetrahydrofolate <-> 5,10-Methenyltetrahydrofolate + NADPH | cytoplasm | 1.5.1.5 | G_MCZ8385047__46__1 | -
Methenyltetrahydrofolate cyclohydrolase | H2O + 5,10-Methenyltetrahydrofolate <-> 10-Formyltetrahydrofolate + H+ | cytoplasm | 3.5.4.9, 1.5.1.15 | G_MCZ8385047__46__1 | -
Tetrahydrofolate aminomethyltransferase | H2O + 5,10-Methenyltetrahydrofolate -> H+ + 5-Formyltetrahydrofolate | cytoplasm | 2.1.2.10 | G_MCZ8387360__46__1 | -
Aminomethyltransferase | H+ + 5-Formyltetrahydrofolate -> H2O + 5,10-Methenyltetrahydrofolate | cytoplasm | 2.1.2.10 | G_MCZ8387360__46__1 or G_MCZ8382939__46__1 | -
5,10-methylenetetrahydrofolate reductase (NADH) | 2 H+ + 5,10-Methylenetetrahydrofolate + NADH -> 5-Methyltetrahydrofolate + NAD+ | cytoplasm | 1.5.1.20 | G_MCZ8382945__46__1 | -